Pathway: alpha-Linolenic acid metabolism - Cupriavidus sp. KK10
KEGG pathway cuk00592
Organism: Cupriavidus sp. KK10 (Prokaryotes > Bacteria > Betaproteobacteria > Cupriavidus)
Genes are placed on KEGG's reference pathway by orthology. The organism may not use every step.
Class: Metabolism > Lipid metabolism

[Reactions]
* 3-Oxo-OPC8-CoA => OPC6-CoA. OPC6-CoA + Acetyl-CoA <=> CoA + 3-Oxo-OPC8-CoA (R07891, EC 2.3.1.16). Catalysed by acetyl-CoA acyltransferase: KB879_02685, KB879_21755.
* 3-Oxo-OPC6-CoA => OPC4-CoA. OPC4-CoA + Acetyl-CoA <=> CoA + 3-Oxo-OPC6-CoA (R07895, EC 2.3.1.16). Catalysed by acetyl-CoA acyltransferase: KB879_02685, KB879_21755.
* 3-Oxo-OPC4-CoA => (+)-7-Isojasmonic acid CoA. (+)-7-Isojasmonic acid CoA + Acetyl-CoA <=> CoA + 3-Oxo-OPC4-CoA (R07899, EC 2.3.1.16). Catalysed by acetyl-CoA acyltransferase: KB879_02685, KB879_21755.
